# Propanoate metabolism - Bacillus sp. WP8
KEGG pathway bacw00640
Organism: Bacillus sp. WP8 (Prokaryotes > Bacteria > Bacilli > Bacillus)
Derived from the reference map by orthology, which does not show that the pathway is active here.
Class: Metabolism > Carbohydrate metabolism

Reactions
* Propanoyl-CoA <=> Propenoyl-CoA. Electron-transferring flavoprotein + Propanoyl-CoA <=> Reduced electron-transferring flavoprotein + Propenoyl-CoA (R04432, EC 1.3.8.1). Catalysed by butyryl-CoA dehydrogenase: QR42_16870.
* 3-Oxopropanoate => Acetyl-CoA. 3-Oxopropanoate + CoA + NAD+ <=> Acetyl-CoA + CO2 + NADH + H+ (R00705, EC 1.2.1.18, 1.2.1.27). Catalysed by malonate-semialdehyde dehydrogenase (acetylating) / methylmalonate-semialdehyde dehydrogenase: QR42_08900.
* 3-Oxopropanoate => Acetyl-CoA. 3-Oxopropanoate + CoA + NADP+ <=> Acetyl-CoA + CO2 + NADPH + H+ (R00706, EC 1.2.1.18). Catalysed by malonate-semialdehyde dehydrogenase (acetylating) / methylmalonate-semialdehyde dehydrogenase: QR42_08900.
* Propanoyl-CoA => (S)-Methylmalonyl-CoA. ATP + Propanoyl-CoA + HCO3- <=> ADP + Orthophosphate + (S)-Methylmalonyl-CoA (R01859, EC 6.4.1.3). Catalysed by propionyl-CoA carboxylase beta subunit: QR42_10780.
* (S)-Methylmalonyl-CoA <=> (R)-Methylmalonyl-CoA. (R)-Methylmalonyl-CoA <=> (S)-Methylmalonyl-CoA (R02765, EC 5.1.99.1). Catalysed by methylmalonyl-CoA/ethylmalonyl-CoA epimerase: QR42_10785.
* Oxaloacetate + Propanoyl-CoA <=> 2-Methylcitrate. 2-Methylcitrate + CoA <=> Propanoyl-CoA + Oxaloacetate + H2O (R00931, EC 2.3.3.5). Catalysed by 2-methylcitrate synthase: QR42_12895.
* 2-Methylcitrate => (Z)-But-2-ene-1,2,3-tricarboxylate. 2-Methylcitrate <=> (Z)-But-2-ene-1,2,3-tricarboxylate + H2O (R04424, EC 4.2.1.79). Catalysed by 2-methylcitrate dehydratase: prpD (QR42_09400).
* (Z)-But-2-ene-1,2,3-tricarboxylate <=> (2S,3R)-3-Hydroxybutane-1,2,3-tricarboxylate. (2S,3R)-3-Hydroxybutane-1,2,3-tricarboxylate <=> (Z)-But-2-ene-1,2,3-tricarboxylate + H2O (R04425, EC 4.2.1.99). Catalysed by aconitate hydratase A / 2-methylisocitrate dehydratase: QR42_08690.
* (2S,3R)-3-Hydroxybutane-1,2,3-tricarboxylate <=> Succinate. (2S,3R)-3-Hydroxybutane-1,2,3-tricarboxylate <=> Pyruvate + Succinate (R00409, EC 4.1.3.30). Catalysed by methylisocitrate lyase: QR42_09395.
* Propanoyl-CoA <=> Propionyladenylate. Propionyladenylate + CoA <=> AMP + Propanoyl-CoA (R00926, EC 6.2.1.1). Catalysed by acetyl-CoA synthetase: QR42_09060, QR42_13115, QR42_13195.
* Propionyladenylate <=> Propanoate. ATP + Propanoate <=> Diphosphate + Propionyladenylate (R01354, EC 6.2.1.1). Catalysed by acetyl-CoA synthetase: QR42_09060, QR42_13115, QR42_13195.
* Propanoyl phosphate <=> Propanoyl-CoA. Propanoyl-CoA + Orthophosphate <=> Propanoyl phosphate + CoA (R00921, EC 2.3.1.8). Catalysed by phosphate acetyltransferase: eutD (QR42_17135).
* Thiamin diphosphate + 2-Oxobutanoate => 2-(alpha-Hydroxypropyl)thiamine diphosphate. 2-Oxobutanoate + Thiamin diphosphate <=> 2-(alpha-Hydroxypropyl)thiamine diphosphate + CO2 (R10996, EC 1.2.4.4). Catalysed by 2-oxoisovalerate dehydrogenase E1 component subunit alpha: QR42_10840; 2-oxoisovalerate dehydrogenase E1 component subunit beta: QR42_10835.
* 2-(alpha-Hydroxypropyl)thiamine diphosphate + Enzyme N6-(lipoyl)lysine <=> Enzyme N6-(S-propyldihydrolipoyl)lysine + Thiamin diphosphate (R10997, EC 1.2.4.4). Catalysed by 2-oxoisovalerate dehydrogenase E1 component subunit alpha: QR42_10840; 2-oxoisovalerate dehydrogenase E1 component subunit beta: QR42_10835.
* Enzyme N6-(S-propyldihydrolipoyl)lysine => Enzyme N6-(dihydrolipoyl)lysine + Propanoyl-CoA. Propanoyl-CoA + Enzyme N6-(dihydrolipoyl)lysine <=> CoA + Enzyme N6-(S-propyldihydrolipoyl)lysine (R10998, EC 2.3.1.168). Catalysed by 2-oxoisovalerate dehydrogenase E2 component (dihydrolipoyl transacylase): QR42_10830.
* Enzyme N6-(dihydrolipoyl)lysine => Enzyme N6-(lipoyl)lysine. Enzyme N6-(dihydrolipoyl)lysine + NAD+ <=> Enzyme N6-(lipoyl)lysine + NADH + H+ (R07618, EC 1.8.1.4). Catalysed by dihydrolipoyl dehydrogenase: acoL (QR42_02685), QR42_05890, QR42_06085, QR42_06935, QR42_10845.
* Propanoate <=> Propanoyl phosphate. ATP + Propanoate <=> ADP + Propanoyl phosphate (R01353, EC 2.7.2.1). Catalysed by acetate kinase: QR42_13005.
* Propenoyl-CoA => Propanoyl-CoA. Propanoyl-CoA + NADP+ <=> Propenoyl-CoA + NADPH + H+ (R00919, EC 1.3.1.-). Catalysed by acrylyl-CoA reductase (NADPH): QR42_05780.
* beta-Alanine <=> 3-Oxopropanoate. beta-Alanine + 2-Oxoglutarate <=> 3-Oxopropanoate + L-Glutamate (R00908, EC 2.6.1.19). Catalysed by 4-aminobutyrate aminotransferase / (S)-3-amino-2-methylpropionate transaminase / 5-aminovalerate transaminase: QR42_02175, QR42_02355.
* Acetyl-CoA => Malonyl-CoA. ATP + Acetyl-CoA + HCO3- <=> ADP + Orthophosphate + Malonyl-CoA (R00742, EC 6.4.1.2). Catalysed by acetyl-CoA carboxylase, biotin carboxylase subunit: QR42_09085, QR42_10950; acetyl-CoA carboxylase carboxyl transferase subunit alpha: QR42_05790, QR42_12925; acetyl-CoA carboxylase carboxyl transferase subunit beta: QR42_12930; acetyl-CoA carboxylase biotin carboxyl carrier protein: QR42_09080, QR42_10955.
* (S)-Methylmalonate semialdehyde => Propanoyl-CoA. (S)-Methylmalonate semialdehyde + CoA + NAD+ <=> Propanoyl-CoA + CO2 + NADH + H+ (R00935, EC 1.2.1.27). Catalysed by malonate-semialdehyde dehydrogenase (acetylating) / methylmalonate-semialdehyde dehydrogenase: QR42_08900.
* Succinate <=> Succinyl-CoA. ATP + Succinate + CoA <=> ADP + Orthophosphate + Succinyl-CoA (R00405, EC 6.2.1.5). Catalysed by succinyl-CoA synthetase alpha subunit: QR42_07700; succinyl-CoA synthetase beta subunit: sucC (QR42_07695).
* 2-Hydroxybutanoic acid <=> 2-Oxobutanoate. 2-Hydroxybutanoic acid + NAD+ <=> 2-Oxobutanoate + NADH + H+ (R01000, EC 1.1.1.27). Catalysed by L-lactate dehydrogenase: QR42_01695.
* Glycerone phosphate => Methylglyoxal. Glycerone phosphate <=> Methylglyoxal + Orthophosphate (R01016, EC 4.2.3.3). Catalysed by methylglyoxal synthase: QR42_10035.
* (S)-Lactaldehyde <=> Methylglyoxal. (S)-Lactaldehyde + NADP+ <=> Methylglyoxal + NADPH + H+ (R02260, EC 1.1.1.283). Catalysed by methylglyoxal/glyoxal reductase: QR42_01315, QR42_13435, QR42_15145.

Compounds on the reference map, across all species
Acetyl-CoA; Succinate; Thiamin diphosphate; Malonyl-CoA; Succinyl-CoA; beta-Alanine; Propanoyl-CoA; 2-Oxobutanoate; Glycerone phosphate; Propanoate; (S)-Lactate; 3-Oxopropanoate; (S)-Lactaldehyde; Propanal; Acrylic acid; Methylglyoxal; Propane-1,2-diol; (S)-Methylmalonyl-CoA; Propynoate; Lactoyl-CoA; Propenoyl-CoA; 3-Hydroxypropanoate; (R)-Methylmalonyl-CoA; Methylmalonate; 2-Methylcitrate; beta-Alanyl-CoA; Propanoyl phosphate; (Z)-But-2-ene-1,2,3-tricarboxylate; (2S,3R)-3-Hydroxybutane-1,2,3-tricarboxylate; Hydroxyacetone; 3-Hydroxypropionyl-CoA; Propane-1-ol; Propionyladenylate; 2-Hydroxybutanoic acid; 3-Oxopropionyl-CoA; (S)-Methylmalonate semialdehyde; Enzyme N6-(lipoyl)lysine; Enzyme N6-(dihydrolipoyl)lysine; 2-(alpha-Hydroxypropyl)thiamine diphosphate; Enzyme N6-(S-propyldihydrolipoyl)lysine; 2-Methyl-trans-aconitate

Modules complete in this genome
* Methylcitrate cycle (M00982)

Related pathways
* Glycolysis / Gluconeogenesis; Citrate cycle (TCA cycle); Glycine, serine and threonine metabolism; Cysteine and methionine metabolism; Valine, leucine and isoleucine degradation; beta-Alanine metabolism; Pyruvate metabolism; C5-Branched dibasic acid metabolism; Pantothenate and CoA biosynthesis
